Recon (CompBtBs/COBRAxy): Steroid metabolism
Organism: an organism or community that the file does not name
90 reactions and 55 genes.

- 3'-Phosphoadenylyl Sulfate + 17Beta-Hydroxy-5Alpha-Androstan-3-One => H+ + Adenosine 3,5-Bismonophosphate + 5Alpha-Dihydrotestosterone Sulfate in the cytosol. 5Alpha-Dihydrotestosterone Sulfotransferase (EC 2.8.2.2), encoded by G_6822__46__1 [SULT2A1] or G_6818__46__1 [SULT1A3]. PMID 1588921, 16399349.
- H+ + NADPH + Cortisone <=> NADP+ + Cortisol in the endoplasmic reticulum. 11-Beta-Hydroxysteroid Dehydrogenase Type 1 (EC 1.1.1.146), encoded by G_3290__46__2 [HSD11B1] or G_3290__46__2 [HSD11B1]. PMID 11673786, 15466942, 7859916.
- H+ + NADH + Cortisone <=> NAD+ + Cortisol in the endoplasmic reticulum. 11-Beta-Hydroxysteroid Dehydrogenase Type 2 (EC 1.1.1.27), encoded by G_3291__46__1 [HSD11B2]. PMID 11673786, 15466942, 7859916.
- 2 Oxygen + H+ + NADPH + Cholesterol => 2 H2O + NADP+ + 4-Methylpentanal + Pregnenolone in the mitochondrion. Cytochrome P450 11A1, Mitochondrial [Precursor] (EC 1.14.15.67), encoded by G_1583__46__1 [CYP11A1]. PMID 16232916. reaction sequence mx steps, grouped into single reaction uses adrenal ferredoxin NJ
- 11-Deoxycorticosterone + Oxygen + H+ + NADPH => H2O + NADP+ + Corticosterone in the mitochondrion. Steroid 11-Beta-Hydroxylase (EC 1.14.15.4), encoded by G_1584__46__1 [CYP11B1]. PMID 1741400. Characterization of cyp11b1 activity in transfected cos-7 cells using 11-deoxycorticosterone (DOC) as substrate and corticosterone formation quantifed by HPLC
- Oxygen + H+ + NADPH + Corticosterone => H2O + NADP+ + 18-Hydroxycorticosterone in the mitochondrion. Corticosterone 18-Monooxygenase (EC 1.14.15.5), encoded by G_1585__46__1 [CYP11B2]. PMID 2592361, 2256920.
- Oxygen + H+ + NADPH + 18-Hydroxycorticosterone => 2 H2O + NADP+ + Aldosterone in the mitochondrion. Corticosterone 18-Monooxygenase (EC 1.14.15.5), encoded by G_1585__46__1 [CYP11B2]. PMID 2592361, 2256920.
- 11-Deoxycortisol + Oxygen + H+ + NADPH => H2O + NADP+ + Cortisol in the mitochondrion. Steroid 11-Beta-Hydroxylase (EC 1.14.15.4), encoded by G_1584__46__1 [CYP11B1]. PMID 15755848, 1741400. both PMID's refer to enzymatic data being characterised in transfected (with human cyp11b1) cos-7 cells for the conversion of 11-deoxycortisol to cortisol
- 11-Deoxycorticosterone + 2 Oxygen + H+ + NADPH => 2 H2O + NADP+ + Aldosterone in the mitochondrion. Steroid 11-Beta-Hydroxylase (EC 1.14.15.4), encoded by G_1585__46__1 [CYP11B2]. PMID 1741400. Characterization of cyp11b1 activity in transfected cos-7 cells using 11-deoxycorticosterone (DOC) as substrate and quantifying aldosterone production by HPLC
- H2O + 3Beta-Hydroxyandrost-5-En-17-One 3-Sulfate => H+ + 3Beta-Hydroxyandrost-5-En-17-One + Sulfate in the endoplasmic reticulum. Steryl-Sulfatase (EC 3.1.6.2), encoded by G_412__46__1 [STS]. PMID 2668275, 6957717.
- NAD+ + 3Beta-Hydroxyandrost-5-En-17-One => H+ + NADH + Androst-4-Ene-3,17-Dione in the endoplasmic reticulum. 3 Beta-Hydroxysteroid Dehydrogenase/Delta 5->4-Isomerase Type I (EC 5.3.3.1), encoded by G_3284__46__1 [HSD3B2]. PMID 12832414. kinetic studies done with recombinant human cDNA transfected into baculovirus
- H+ + NADH + Androst-4-Ene-3,17-Dione => NAD+ + Testosterone in the endoplasmic reticulum. 17-Beta-Hydroxysteroid Dehydrogenase (EC 1.1.1.62), encoded by G_3294__46__1 [HSD17B2]. PMID 8099587. microsomal NAD as cofactor HSD type 2 recheck/confirm comparmentalization - type 1: cytosol, types 2,3: microsomes NJ
- 2 Oxygen + NADPH + Testosterone => 2 H2O + NADP+ + Estradiol + Formate in the endoplasmic reticulum. Aromatase (EC 1.14.14.1), encoded by G_1588__46__1 [CYP19A1] or G_1588__46__1 [CYP19A1]. PMID 2208160. human aromatase cDNA transfected cell lines used and kinetic properties described with tritiated androstenedione as substrate
- Oxygen + H+ + NADPH + Estradiol => H2O + NADP+ + 4-Hydroxyestradiol in the endoplasmic reticulum. Cytochrome P450 1B1 (EC 1.14.14.1), encoded by G_1545__46__1 [CYP1B1] or G_1576__46__1 [CYP3A4]. PMID 15579107, 8910454. _4 hydroxylation of 17 beta estradiol NJ
- Estradiol + Uridine-5'-Diphosphate-Glucuronate => 17Beta-Estradiol 3-Glucosiduronic Acid + Uridine Diphosphate in the endoplasmic reticulum. UDP-Glucuronosyltransferase 1-10 Precursor, Microsomal (EC 2.4.1.17), encoded by G_54575__46__1 [UGT1A10] or G_54576__46__1 [UGT1A8]. PMID 15117964, 9295054.
- Bilirubin + Uridine-5'-Diphosphate-Glucuronate <=> Mono(Glucosyluronic Acid)Bilirubin + Uridine Diphosphate in the endoplasmic reticulum. UDP-Glucuronosyltransferase 1-10 Precursor, Microsomal (EC 2.4.1.17), encoded by G_54576__46__1 [UGT1A8]. PMID 7945246. bil is taken up by cell - made reversible (actual measurements of deltaG/reversibility not described in literature currently) NJ. rate of estradiol (alpha and beta) glucuronidation by human bilirubin UGT quantified
- Oxygen + H+ + NADPH + Estradiol => H2O + NADP+ + Estriol in the endoplasmic reticulum. ESTRr, no gene assigned.
- Estriol + Uridine-5'-Diphosphate-Glucuronate => 16-Glucuronide-Estriol + Uridine Diphosphate in the endoplasmic reticulum. UDP-Glucuronosyltransferase 1-10 Precursor, Microsomal (EC 2.4.1.17), encoded by G_7363__46__1 [UGT2B4] or G_54575__46__1 [UGT1A10] or G_54490__46__1 [UGT2B28] or G_54576__46__1 [UGT1A8]. PMID 11300766, 15117964, 8333863, 9295054.
- Oxygen + H+ + NADPH + Testosterone => H2O + NADP+ + W Hydroxy Testosterone in the endoplasmic reticulum. Cytochrome P450 P450 3A43 (EC 1.14.14.1), encoded by G_64816__46__1 [CYP3A43] or G_64816__46__1 [CYP3A43] or G_64816__46__1 [CYP3A43]. PMID 15579107. omega hydroxylation of testosterone NJ
- Oxygen + H+ + NADPH + Testosterone => 6-Beta-Hydroxy Testosterone + H2O + NADP+ in the endoplasmic reticulum. Cytochrome P450 P450 3A7 (EC 1.14.14.1), encoded by G_1551__46__1 [CYP3A7]. PMID 15579107, 2722762. _3 beta hydroxylation of testosterone NJ
- H+ + NADPH + Testosterone => 17Beta-Hydroxy-5Alpha-Androstan-3-One + NADP+ in the endoplasmic reticulum. 3-Oxo-5-Alpha-Steroid 4-Dehydrogenase (EC 1.3.99.5), encoded by G_6716__46__1 [SRD5A2] or G_6715__46__1 [SRD5A1]. PMID 2339109. there are actually two types, but the difference between them lies in optimal pH function - grouped as one reaction at his point to eliminate redundancy. NADP known to be cofactor NJ. human 5alpha-HSD activity determined in transfected COS cells using C-14 labelled testosterone as substrate
- 17Beta-Hydroxy-5Alpha-Androstan-3-One + Uridine-5'-Diphosphate-Glucuronate => 5Alpha-Dihydrotestosterone Glucuronide + Uridine Diphosphate in the endoplasmic reticulum. UDP-Glucuronosyltransferase 1-10 Precursor, Microsomal (EC 2.4.1.17), encoded by G_54490__46__1 [UGT2B28]. PMID 11300766.
- Testosterone + Uridine-5'-Diphosphate-Glucuronate => Uridine Diphosphate + Testosterone 3-Glucosiduronic Acid in the endoplasmic reticulum. UDP-Glucuronosyltransferase 1-10 Precursor, Microsomal (EC 2.4.1.17), encoded by G_54575__46__1 [UGT1A10] or G_54490__46__1 [UGT2B28] or G_54576__46__1 [UGT1A8]. PMID 11300766, 15117964, 9295054.
- 2 Oxygen + NADPH + Androst-4-Ene-3,17-Dione => 2 H2O + NADP+ + Estrone + Formate in the endoplasmic reticulum. Aromatase (EC 1.14.14.1), encoded by G_1588__46__1 [CYP19A1] or G_1588__46__1 [CYP19A1]. PMID 16322257. Kinetic parameters determined for wild type aromatase and allozymes with tritiated androstenedione as substrate
- H+ + NADPH + Estrone => NADP+ + Estradiol in the endoplasmic reticulum. Testicular 17-Beta-Hydroxysteroid Dehydrogenase (EC 1.1.1.62), encoded by G_51478__46__1 [HSD17B7]. PMID 12732193. Recombinant cDNA from human granulosa cells were purified and used in an enzyme assay, Km and Kcat values quantified
- H+ + NADH + Estrone => NAD+ + Estradiol in the endoplasmic reticulum. 17-Beta-Hydroxysteroid Dehydrogenase (EC 1.1.1.62), encoded by G_3294__46__1 [HSD17B2]. PMID 8099587. microsomal NAD as cofactor HSD type 2 recheck/confirm comparmentalization - type 1: cytosol, types 2,3: microsomes NJ
- Estrone + Uridine-5'-Diphosphate-Glucuronate => Estrone 3-Glucosiduronic Acid + Uridine Diphosphate in the endoplasmic reticulum. UDP-Glucuronosyltransferase 1-10 Precursor, Microsomal (EC 2.4.1.17), encoded by G_54575__46__1 [UGT1A10] or G_54576__46__1 [UGT1A8]. PMID 15117964, 9295054.
- H+ [cytosol] + NADPH [endoplasmic reticulum] + Estrone [endoplasmic reticulum] => NADP+ [endoplasmic reticulum] + Estradiol [endoplasmic reticulum]. 17Beta-Estradiol 17-Dehydrogenase (EC 1.1.1.62, 1.1.1.64), encoded by G_8630__46__1 [HSD17B6] or G_3294__46__1 [HSD17B2] or G_158160__46__1 [HSD17B7P2] or G_3292__46__1 [HSD17B1] or G_7923__46__1 [HSD17B8] or G_51478__46__1 [HSD17B7] or G_51144__46__1 [HSD17B12] or G_51170__46__1 [HSD17B11] or G_7923__46__1 [HSD17B8] or G_7923__46__1 [HSD17B8] or G_7923__46__1 [HSD17B8] or G_7923__46__1 [HSD17B8] or G_7923__46__1 [HSD17B8]. PMID 19027824.
- H+ + NADPH + Androst-4-Ene-3,17-Dione => NADP+ + 5Alpha-Androstane-3,17-Dione in the endoplasmic reticulum. 3-Oxo-5-Alpha-Steroid 4-Dehydrogenase (EC 1.3.99.5), encoded by G_6715__46__1 [SRD5A1] or G_6716__46__1 [SRD5A2]. PMID 14643063. see PMID: 14643063 there are actually two types, but the difference between them lies in optimal pH function - grouped as one reaction at his point to eliminate redundancy. NADP known to be cofactor NJ
- H+ + NADH + 5Alpha-Androstane-3,17-Dione <=> Androsterone + NAD+ in the endoplasmic reticulum. 3 Alpha-Hydroxysteroid Dehydrogenase (Type 3) (EC 1.1.1.225), encoded by G_1109__46__1 [AKR1C4]. PMID 14643063, 7650035. Microsomal rxn see PMID: 14643063 substrate specificity still not clear (nad vs nadp) NJ
- 1.5 Oxygen + Androsterone + H+ + NADPH => 2 H2O + NADP+ + 16Alpha-Hydroxydehydroepiandrosterone in the endoplasmic reticulum. 17-Beta-Hydroxysteroid Dehydrogenase (Type 7) (EC 1.1.1.62), encoded by G_51478__46__1 [HSD17B7]. PMID 14643063. see PMID: 14643063 inferred use of O2 for oxidation - biochemical details have not yet been experimentally elucidated NJ
- H+ + NADH + 16Alpha-Hydroxydehydroepiandrosterone => H2O + NAD+ + 5Alpha-Androstane-3,17-Dione in the endoplasmic reticulum. 3 Beta-Hydroxysteroid Dehydrogenase Type 1 (EC 1.1.1.62), encoded by G_3284__46__1 [HSD3B2]. PMID 14643063, 11384872. see PMID: 14643063 specific cofactors/etc have not yet been determined - largely inferred NJ
- H+ + NADPH + 5Alpha-Androstane-3,17-Dione <=> Androsterone + NADP+ in the endoplasmic reticulum. 3 Alpha-Hydroxysteroid Dehydrogenase (Type 3) (EC 1.1.1.225), encoded by G_1109__46__1 [AKR1C4]. PMID 14643063, 7650035. Microsomal rxn see PMID: 14643063 substrate specificity still not clear (nad vs nadp) NJ
- Androsterone + Uridine-5'-Diphosphate-Glucuronate => Androsterone 3-Glucosiduronic Acid + Uridine Diphosphate in the endoplasmic reticulum. UDP-Glucuronosyltransferase 1-10 Precursor, Microsomal (EC 2.4.1.17), encoded by G_7364__46__1 [UGT2B7] or G_54575__46__1 [UGT1A10] or G_54490__46__1 [UGT2B28] or G_54576__46__1 [UGT1A8] or G_7367__46__1 [UGT2B17]. PMID 11300766, 14643063, 15117964, 9295054.
- H+ + NADPH + 16Alpha-Hydroxydehydroepiandrosterone => H2O + NADP+ + 5Alpha-Androstane-3,17-Dione in the endoplasmic reticulum. 3 Beta-Hydroxysteroid Dehydrogenase Type 1, encoded by G_3284__46__1 [HSD3B2]. PMID 14643063, 11384872. see PMID: 14643063 specific cofactors/etc have not yet been determined - largely inferred NJ
- H+ + NADPH + Androst-4-Ene-3,17-Dione => NADP+ + Testosterone in the endoplasmic reticulum. Testicular 17-Beta-Hydroxysteroid Dehydrogenase (EC 1.1.1.62), encoded by G_3293__46__1 [HSD17B3]. PMID 12429500. Human kidney cell line used and Km/Vmax quantified
- H2O + Cholesterol Sulfate <=> H+ + Cholesterol + Sulfate in the endoplasmic reticulum. Steryl-Sulfatase (EC 3.1.6.2), encoded by G_412__46__1 [STS]. PMID 10049998, 1606923.
- H2O + Pregnenolone Sulfate <=> H+ + Pregnenolone + Sulfate in the endoplasmic reticulum. Steryl-Sulfatase (EC 3.1.6.2), encoded by G_412__46__1 [STS]. PMID 10049998, 1606923.
- NAD+ + Pregnenolone => H+ + NADH + Progesterone in the endoplasmic reticulum. 3 Beta-Hydroxysteroid Dehydrogenase/Delta 5->4-Isomerase Type I (EC 5.3.3.1), encoded by G_3284__46__1 [HSD3B2]. PMID 16023337. progesterone prduction measured after the incubation of human granulosa cells with pregnenolone
- Oxygen + H+ + NADPH + Progesterone => H2O + NADP+ + 17Alpha-Hydroxyprogesterone in the endoplasmic reticulum. Cytochrome P450 17A1 (EC 1.14.99.9), encoded by G_1586__46__1 [CYP17A1]. PMID 7893148. ER inferred from lit ref - RETURN AND CHECK AFTER DEEPER LIT SEARCH NJ. Kinetic studies conducted with recombinant e.coli transfected with human p450c17 with progesterone used as substrate and 17alpha-hydroxyprogesterone formation quantified
- 0.5 Oxygen + H+ + NADPH + 17Alpha-Hydroxyprogesterone => Acetaldehyde + H2O + NADP+ + Androst-4-Ene-3,17-Dione in the endoplasmic reticulum. Cytochrome P450 17A1 (EC 1.14.99.9), encoded by G_1586__46__1 [CYP17A1]. PMID 12915666. ER noted in locuslink ref - RETURN AND CHECK AFTER DEEPER LIT SEARCH NJ. Kinetic parameters quantified using microsomal proteins from fetal testicular tissue with tritiated hydroxy-progesterone as substrate
- Oxygen + H+ + NADPH + 17Alpha-Hydroxyprogesterone => 11-Deoxycortisol + H2O + NADP+ in the endoplasmic reticulum. Steroid 21-Hydroxylase (EC 1.14.99.10), encoded by G_1589__46__1 [CYP21A2]. PMID 16541276, 18381579, 18381580. aka CYP21B NJ. human cyp21a2 kinetic activity characterised in transfected cos-1 cells with tritiated hydroxy-progesterone and progesterone as substrates
- Oxygen + H+ + NADPH + Progesterone => 11-Deoxycorticosterone + H2O + NADP+ in the endoplasmic reticulum. Steroid 21-Hydroxylase (EC 1.14.99.10), encoded by G_1589__46__1 [CYP21A2]. PMID 16541276, 18381579, 18381580. aka CYP21B NJ. human cyp21a2 kinetic activity characterised in transfected cos-1 cells with tritiated hydroxy-progesterone and progesterone as substrates
- Oxygen + H+ + NADPH + Pregnenolone => H2O + NADP+ + 17Alpha-Hydroxypregnenolone in the endoplasmic reticulum. Cytochrome P450 17A1 (EC 1.14.99.9), encoded by G_1586__46__1 [CYP17A1]. PMID 7893148. cytosolic by default - RETURN AND CHECK AFTER DEEPER LIT SEARCH NJ. Kinetic studies conducted with recombinant e.coli transfected with human p450c17 with pregnenolone as substrate
- NAD+ + 17Alpha-Hydroxypregnenolone => H+ + NADH + 17Alpha-Hydroxyprogesterone in the endoplasmic reticulum. 3 Beta-Hydroxysteroid Dehydrogenase/Delta 5->4-Isomerase Type I (EC 5.3.3.1), encoded by G_3284__46__1 [HSD3B2]. PMID 12205101. Human 3betaHSD type1 recombinantly expressed in baculovirus, kinetic parameters determined using 17alpha-hydroxypregnenolone as substrate and isomerase activity quantified with dehydroepiandrosterone as substrate
- 0.5 Oxygen + H+ + NADPH + 17Alpha-Hydroxypregnenolone => Acetaldehyde + H2O + NADP+ + 3Beta-Hydroxyandrost-5-En-17-One in the endoplasmic reticulum. Cytochrome P450 17A1 (EC 1.14.99.9), encoded by G_1586__46__1 [CYP17A1]. PMID 12915666, 7893148. ER noted in locuslink ref - RETURN AND CHECK AFTER DEEPER LIT SEARCH NJ. PMID_12915666 quantifies kinetic parameters using microsomal proteins from fetal testicular tissue with tritiated hydroxy-pregnenolone as substrate
- H2O + Estrone 3-Sulfate => H+ + Estrone + Sulfate in the endoplasmic reticulum. Steryl-Sulfatase (EC 3.1.6.2), encoded by G_412__46__1 [STS]. PMID 2668275, 6957717.
- 3'-Phosphoadenylyl Sulfate + Testosterone => H+ + Adenosine 3,5-Bismonophosphate + Testosterone Sulfate in the cytosol. Testosterone Sulfotransferase (EC 2.8.2.2), encoded by G_6822__46__1 [SULT2A1] or G_6822__46__1 [SULT2A1] or G_6818__46__1 [SULT1A3]. PMID 1588921, 16399349.
- Bilirubin + 2 Uridine-5'-Diphosphate-Glucuronate => Bis(Beta-Glucosyluronate)Bilirubin + 2 Uridine Diphosphate in the endoplasmic reticulum. UDP-Glucuronosyltransferase 1-10 Precursor, Microsomal (EC 2.4.1.17), encoded by G_54575__46__1 [UGT1A10] or G_54576__46__1 [UGT1A8] or G_54578__46__1 [UGT1A6] or G_54579__46__1 [UGT1A5] or G_54600__46__1 [UGT1A9] or G_54658__46__1 [UGT1A1] or G_54659__46__1 [UGT1A3] or G_54577__46__1 [UGT1A7] or G_54657__46__1 [UGT1A4]. PMID 15117964, 9295054.
- Uridine-5'-Diphosphate-Glucuronate + 3Alpha-Hydroxy-5Beta-Androstan-17-One => 3Alpha-Hydroxy-5Beta-Androstan-17-One 3-Glucosiduronic Acid + Uridine Diphosphate in the endoplasmic reticulum. UDP-Glucuronosyltransferase 1-10 Precursor, Microsomal (EC 2.4.1.17), encoded by G_54575__46__1 [UGT1A10] or G_54576__46__1 [UGT1A8]. PMID 15117964, 9295054.
- H2O + 17Alpha-Hydroxypregnenolone Sulfate <=> H+ + Sulfate + 17Alpha-Hydroxypregnenolone in the cytosol. Steryl-Sulfatase (EC 3.1.6.2), encoded by G_412__46__1 [STS]. PMID 10049998, 1606923.
- NAD+ + 17Alpha-Hydroxypregnenolone => H+ + NADH + 17Alpha-Hydroxyprogesterone in the cytosol. 3 Beta-Hydroxysteroid Dehydrogenase/Delta 5->4-Isomerase Type I (EC 5.3.3.1), encoded by G_3283__46__1 [HSD3B1]. PMID 12205101. Human 3betaHSD type1 recombinantly expressed in baculovirus, kinetic parameters determined using 17alpha-hydroxypregnenolone as substrate and isomerase activity quantified with dehydroepiandrosterone as substrate
- Oxygen + NADPH + 17Alpha-Hydroxyprogesterone => H2O + NADP+ + Acetate + Androst-4-Ene-3,17-Dione in the cytosol. RE1096 (EC 2.4.1.17), no gene assigned. PMID 10049998, 7578007.
- NADP+ + Testosterone <=> H+ + NADPH + Androst-4-Ene-3,17-Dione in the cytosol. 17Beta-Estradiol 17-Dehydrogenase (EC 1.1.1.62), encoded by G_50700__46__1 [RDH8]. PMID 10049998.
- Oxygen + H+ + NADPH + Androst-4-Ene-3,17-Dione => H2O + NADP+ + 19-Hydroxyandrost-4-Ene-3,17-Dione in the cytosol. Hydroxylation of Androst-4-Ene-3, 17-Dione (EC 1.14.14.1), encoded by G_1565__46__1 [CYP2D6]. PMID 21962087. smiley solution for gap filling
- Oxygen + H+ + NADPH + 17Alpha-Hydroxyprogesterone => 11-Deoxycortisol + H2O + NADP+ in the cytosol. Steroid 21-Monooxygenase (EC 1.14.99.10), encoded by G_1589__46__1 [CYP21A2] or G_1589__46__1 [CYP21A2] or G_1589__46__1 [CYP21A2]. PMID 3487786, 3038528.
- Oxygen + H+ + NADPH + 17Alpha-Hydroxyprogesterone => H2O + NADP+ + 4-Pregnene-11Beta,17Alpha-Diol-3,20-Dione in the cytosol. Steroid, Reduced-Adrenal-Ferredoxin:Oxygen Oxidoreductase (11-Hydroxylating) (EC 1.14.15.4), encoded by G_1584__46__1 [CYP11B1] or G_1585__46__1 [CYP11B2]. KEGG R03329.
- H2O + NADP+ + 4-Pregnene-11Beta,17Alpha-Diol-3,20-Dione => Oxygen + H+ + NADPH + 11Beta-Hydroxyprogesterone in the cytosol. Steroid, Hydrogen-Donor:Oxygen Oxidoreductase (17-Alpha-Hydroxylating) (EC 1.14.99.9), encoded by G_1586__46__1 [CYP17A1]. KEGG R04852.
- Oxygen + H+ + NADPH + 11Beta-Hydroxyprogesterone => H2O + NADP+ + Corticosterone in the cytosol. 11Beta-Hydroxyprogesterone, Hydrogen-Donor:Oxygen Oxidoreductase (21-Hydroxylating) (EC 1.14.99.10), encoded by G_1589__46__1 [CYP21A2] or G_1589__46__1 [CYP21A2] or G_1589__46__1 [CYP21A2]. KEGG R03849.
- Oxygen + NADPH + 17Alpha-Hydroxypregnenolone => H2O + NADP+ + Acetate + 3Beta-Hydroxyandrost-5-En-17-One in the cytosol. RE1134 (EC 2.4.1.17), no gene assigned. PMID 10049998, 7578007.
- 3'-Phosphoadenylyl Sulfate + 3Beta-Hydroxyandrost-5-En-17-One => H+ + Adenosine 3,5-Bismonophosphate + 3Beta-Hydroxyandrost-5-En-17-One 3-Sulfate in the cytosol. Dehydroepiandrosterone Sulfotransferase (EC 2.8.2.2), encoded by G_6783__46__1 [SULT1E1] or G_6822__46__1 [SULT2A1] or G_6818__46__1 [SULT1A3]. PMID 11535246, 1588921.
- H2O + 3Beta-Hydroxyandrost-5-En-17-One 3-Sulfate => H+ + 3Beta-Hydroxyandrost-5-En-17-One + Sulfate in the cytosol. Steryl-Sulfatase (EC 3.1.6.2), encoded by G_412__46__1 [STS]. PMID 2668275, 6957717.
- H2O + Cholesterol Sulfate <=> H+ + Cholesterol + Sulfate in the cytosol. Steryl-Sulfatase (EC 3.1.6.2), encoded by G_412__46__1 [STS]. PMID 10049998, 1606923.
- 3'-Phosphoadenylyl Sulfate + Cholesterol => H+ + Adenosine 3,5-Bismonophosphate + Cholesterol Sulfate in the cytosol. Steroid Sulfotransferase (EC 2.8.2.2), encoded by G_6820__46__1 [SULT2B1] or G_6818__46__1 [SULT1A3]. PMID 12145317, 9799594.
- H2O + Pregnenolone Sulfate <=> H+ + Sulfate + Pregnenolone in the cytosol. Steryl-Sulfatase (EC 3.1.6.2), encoded by G_412__46__1 [STS]. PMID 10049998, 1606923.
- NAD+ + Pregnenolone => H+ + NADH + Progesterone in the cytosol. 3 Beta-Hydroxysteroid Dehydrogenase/Delta 5->4-Isomerase Type I (EC 5.3.3.1), encoded by G_3283__46__1 [HSD3B1]. PMID 16023337. progesterone prduction measured after the incubation of human granulosa cells with pregnenolone
- H+ + NADPH + Progesterone => NADP+ + (20S)-20-Hydroxypregn-4-En-3-One in the cytosol. Aldo-Keto Reductase Family 1, Member C1 (Chlordecone Reductase (EC 1.1.1.149), encoded by G_1645__46__1 [AKR1C1]. PMID 8486699.
- Oxygen + H+ + NADPH + Progesterone => H2O + NADP+ + 17Alpha-Hydroxyprogesterone in the cytosol. Steroid 17Alpha-Monooxygenase (EC 1.14.99.9), encoded by G_1586__46__1 [CYP17A1]. PMID 10406467.
- Oxygen + H+ + NADPH + Progesterone => H2O + NADP+ + 11Beta-Hydroxyprogesterone in the cytosol. Progesterone, Reduced Ferredoxin:Oxygen Oxidoreductase (11-Hydroxylating) (EC 1.14.15.4), encoded by G_1584__46__1 [CYP11B1] or G_1585__46__1 [CYP11B2]. KEGG R02218.
- NADP+ + 5Alpha-Pregnane-3,20-Dione <=> H+ + NADPH + Progesterone in the cytosol. Transferred to 1.3.1.30 And 1.3.1.22, no gene assigned.
- Oxygen + H+ + NADPH + Progesterone => 11-Deoxycorticosterone + H2O + NADP+ in the cytosol. Steroid 21-Monooxygenase (EC 1.14.99.10), encoded by G_1589__46__1 [CYP21A2] or G_1589__46__1 [CYP21A2] or G_1589__46__1 [CYP21A2]. PMID 3487786, 3038528.
- 3'-Phosphoadenylyl Sulfate + Pregnenolone => H+ + Adenosine 3,5-Bismonophosphate + Pregnenolone Sulfate in the cytosol. Steroid Sulfotransferase (EC 2.8.2.2), encoded by G_6822__46__1 [SULT2A1] or G_6820__46__1 [SULT2B1] or G_6818__46__1 [SULT1A3]. PMID 12145317, 9799594.
- Oxygen + H+ + NADPH + Pregnenolone => H2O + NADP+ + 21-Hydroxypregnenolone in the cytosol. Formation of 21-Hydroxypregnenolone (EC 1.14.99.10), encoded by G_1589__46__1 [CYP21A2]. PMID 21962087. smiley solution for gap filling
- Oxygen + H+ + NADPH + Pregnenolone => H2O + NADP+ + 21-Hydroxypregnenolone in the cytosol. Pregnenolone, Hydrogen-Donor:Oxygen Oxidoreductase (21-Hydroxylating) (EC 1.14.99.10), encoded by G_1589__46__1 [CYP21A2] or G_1589__46__1 [CYP21A2] or G_1589__46__1 [CYP21A2]. KEGG R03784.
- NAD+ + 21-Hydroxypregnenolone => 11-Deoxycorticosterone + H+ + NADH in the cytosol. 3Beta-Hydroxy-Delta5-Steroid Dehydrogenase (EC 1.1.1.145, 5.3.3.1), encoded by G_3283__46__1 [HSD3B1] or G_3284__46__1 [HSD3B2]. KEGG R04163.
- NAD+ + Pregnenolone => H+ + NADH + Pregn-5-Ene-3,20-Dione in the cytosol. 3Beta-Hydroxy-Delta5-Steroid Dehydrogenase (EC 1.1.1.145), encoded by G_3283__46__1 [HSD3B1] or G_3284__46__1 [HSD3B2]. PMID 2243100, 2770297, 1944309, 12832414.
- Pregn-5-Ene-3,20-Dione => Progesterone in the cytosol. Steroid Delta-Isomerase (EC 5.3.3.1), encoded by G_3283__46__1 [HSD3B1] or G_3284__46__1 [HSD3B2]. PMID 2243100, 2770297, 1944309, 12832414.
- Oxygen + H+ + NADPH + 17Alpha-Hydroxypregnenolone => H2O + NADP+ + 17Alpha,21-Dihydroxypregnenolone in the cytosol. 17Alpha-Hydroxypregnenolone, Hydrogen-Donor:Oxygen Oxidoreductase (21-Hydroxylating) (EC 1.14.99.10), encoded by G_1589__46__1 [CYP21A2] or G_1589__46__1 [CYP21A2] or G_1589__46__1 [CYP21A2]. KEGG R04675.
- NAD+ + 17Alpha,21-Dihydroxypregnenolone => 11-Deoxycortisol + H+ + NADH in the cytosol. 3Beta-Hydroxy-Delta5-Steroid Dehydrogenase (EC 1.1.1.145, 5.3.3.1), encoded by G_3283__46__1 [HSD3B1] or G_3284__46__1 [HSD3B2]. KEGG R04849.
- H+ + NADH + 16Alpha-Hydroxyestrone => NAD+ + Estriol in the endoplasmic reticulum. ESTR2r (EC 6.2.1.2), no gene assigned.
- Oxygen + H+ + NADPH + Cholesterol => H2O + NADP+ + Cholest-5-En-3Beta,22R-Diol in the mitochondrion. HMR 1927 (EC 1.14.13.-), encoded by G_51004__46__1 [COQ6] or G_1571__46__1 [CYP2E1] or G_285440__46__1 [CYP4V2]. PMID 9578606, 3024157. KEGG R02723.
- Oxygen + H+ + NADPH + Cholest-5-En-3Beta,22R-Diol => H2O + NADP+ + Cholest-5-En-3Beta,20R,22R-Triol in the mitochondrion. 22Beta-Hydroxycholesterol:Oxygen Oxidoreductase (Side-Chain-Cleaving) (EC 1.14.15.16), encoded by G_1583__46__1 [CYP11A1]. PMID 3024157, 9578606. KEGG R04855.
- Oxygen + H+ + NADPH + Cholest-5-En-3Beta,20R,22R-Triol => 2 H2O + NADP+ + 4-Methylpentanal + Pregnenolone in the mitochondrion. 20Alpha, 22Beta-Dihydroxycholesterol, Ferredoxin:Oxygen Oxidoreductase (Side-Chain-Cleaving) (EC 1.14.15.16), encoded by G_1583__46__1 [CYP11A1]. PMID 9578606, 3024157. KEGG R03933.
- H2O + NADP+ + Cortisol => Oxygen + H+ + NADPH + 4-Pregnene-11Beta,17Alpha-Diol-3,20-Dione in the cytosol. 21-Deoxycortisol, Hydrogen-Donor:Oxygen Oxidoreductase (21-Hydroxylating) (EC 1.14.99.10), encoded by G_1589__46__1 [CYP21A2] or G_1589__46__1 [CYP21A2] or G_1589__46__1 [CYP21A2]. KEGG R02838.
- NADP+ + Cortisol => H+ + NADPH + Cortisone in the cytosol. 11Beta-Hydroxysteroid Dehydrogenase (EC 1.1.1.146), encoded by G_3290__46__2 [HSD11B1]. PMID 1885595.
- H2O + 3Alpha,7Alpha,12Alpha-Trihydroxy-5Beta-Cholest-24-Enoyl Coenzyme A => (24R,25R)-3Alpha,7Alpha,12Alpha,24-Tetrahydroxy-5Beta-Cholestan-26-Oyl Coenzyme A in the mitochondrion. 3Alpha, 7Alpha, 12Alpha-Trihydroxy-5Beta-Cholest-24-Enoyl Coenzyme A Hydratase (EC 4.2.1.107), encoded by G_3295__46__1 [HSD17B4]. PMID 10709654.
- NAD+ + (24R,25R)-3Alpha,7Alpha,12Alpha,24-Tetrahydroxy-5Beta-Cholestan-26-Oyl Coenzyme A <=> H+ + NADH + 3A,7A,12A-Trihydroxy-5B-24-Oxocholestanoyl Coenzyme A in the mitochondrion. 3-Hydroxyacyl Coenzyme A Dehydrogenase (EC 1.1.1.35, 1.1.1.211), encoded by G_3028__46__1 [HSD17B10] or G_3030__46__1 [HADHA] or G_3033__46__1 [HADH]. PMID 10709654.
- 3'-Phosphoadenylyl Sulfate + Estrone => H+ + Adenosine 3,5-Bismonophosphate + Estrone 3-Sulfate in the cytosol. Estrogen Sulfotransferase (EC 2.8.2.4), encoded by G_6783__46__1 [SULT1E1] or G_6817__46__3 [SULT1A1] or G_6817__46__3 [SULT1A1] or G_6817__46__3 [SULT1A1] or G_6817__46__3 [SULT1A1] or G_6817__46__3 [SULT1A1] or G_6818__46__1 [SULT1A3]. PMID 11535246, 8185618.
- H2O + Estrone 3-Sulfate => H+ + Estrone + Sulfate in the cytosol. Steryl-Sulfatase (EC 3.1.6.2), encoded by G_412__46__1 [STS]. PMID 2668275, 6957717.
- H+ + NADPH + Estrone <=> NADP+ + Estradiol in the cytosol. Testicular 17-Beta-Hydroxysteroid Dehydrogenase (EC 1.1.1.62), encoded by G_3292__46__1 [HSD17B1] or G_7923__46__1 [HSD17B8]. PMID 12943747. direct enzymatic rates quantified in human brain tissue

Genes: G_6822__46__1, G_6818__46__1, G_1645__46__1, G_6820__46__1, G_6783__46__1, G_6817__46__3, G_3290__46__2, G_3291__46__1, G_3292__46__1, G_7923__46__1, G_3294__46__1, G_51478__46__1, G_1109__46__1, G_3283__46__1, G_3284__46__1, G_1583__46__1, G_1584__46__1, G_1585__46__1, G_1586__46__1, G_1588__46__1, G_1545__46__1, G_1576__46__1, G_1589__46__1, G_64816__46__1, G_1551__46__1, G_6715__46__1, G_6716__46__1, G_412__46__1, G_54576__46__1, G_54575__46__1, G_54578__46__1, G_54579__46__1, G_54600__46__1, G_54658__46__1, G_54659__46__1, G_54577__46__1, G_54657__46__1, G_7364__46__1, G_54490__46__1, G_7367__46__1, G_7363__46__1, G_50700__46__1, G_3293__46__1, G_1565__46__1, G_3028__46__1, G_3030__46__1, G_3033__46__1, G_51004__46__1, G_1571__46__1, G_285440__46__1, G_8630__46__1, G_158160__46__1, G_51144__46__1, G_51170__46__1, G_3295__46__1